AGORA2 Escherichia coli 8 2524: Nucleotide sugar metabolism
Organism: Escherichia coli 8 2524
6 reactions and 10 genes.

1. GTP:alpha-D-glucose-1-phosphate guanylyltransferase (AGPGT)
   D-Glucose 1-phosphate + GTP + H+ => GDP-glucose + Diphosphate  (cytosol)
   Genes: WP_000011613.1 or BC58_RS20650

2. CDP-3,6-dideoxy-D-glucose 2-epimerase (DDOGE)
   CDP-3,6-dideoxy-D-glucose <=> CDP-3,6-dideoxy-D-mannose  (cytosol)
   Genes: BC58_RS03950

3. ADP:glucose-1-phosphate adenylyltransferase (G1PAT)
   ADP + D-Glucose 1-phosphate + H+ <=> ADP alpha-D-glucoside(2-) + phosphate  (cytosol)
   Genes: WP_001090366.1

4. Glucose-1-Phosphate Thymidylyltransferase (G1PTT), EC 2.7.7.24
   dTTP + D-Glucose 1-phosphate + H+ => dTDP-glucose(2-) + Diphosphate  (cytosol)
   Genes: WP_000676061.1 or BC58_RS03935
   MetaNetX MNXR69063

5. DTDPglucose 4, 6-Dehydratase (TDPGDH), EC 4.2.1.46
   dTDP-glucose(2-) => dTDP-4-dehydro-6-deoxy-alpha-D-glucose(2-) + H2O  (cytosol)
   Genes: WP_001226597.1 or BC58_RS03940
   MetaNetX MNXR5009

6. ATP:D-ribose-5-phosphate 1-phosphotransferase (R5PPT)
   ATP + alpha-D-Ribose 5-phosphate <=> ADP + H+ + D-Ribose 1,5-bisphosphate  (cytosol)
   Genes: BC58_RS17775 or WP_000068079.1

Genes: WP_000011613.1, BC58_RS20650, BC58_RS03950, WP_001090366.1, WP_000676061.1, BC58_RS03935, BC58_RS17775, WP_000068079.1, WP_001226597.1, BC58_RS03940